Vitamin B6 metabolism in Streptococcus parasanguinis ATCC 15912
Subsystem of AGORA2 Streptococcus parasanguinis ATCC 15912, a genome-scale metabolic model of Streptococcus parasanguinis ATCC 15912, version 2.01. It holds 6 reactions and 4 genes.

- H2O + O-Phospho-4-hydroxy-L-threonine -> 4-Hydroxy-L-threonine + phosphate in the cytosol. 4-Hydroxy-L-threonine synthase (EC 4.2.3.1), encoded by thrC or thrC.
- ATP + Pyridoxamine -> ADP + H+ + Pyridoxamine 5-phosphate in the cytosol. Pyridoxamine Kinase (EC 2.7.1.35), encoded by thrB or thrB.
- H2O + O2 + Pyridoxamine 5-phosphate -> Hydrogen peroxide + Ammonium + Pyridoxal 5-phosphate in the cytosol. Pyridoxamine 5-Phosphate Oxidase (EC 1.4.3.5), encoded by HMPREF0833_RS08640.
- ATP + Pyridoxal -> ADP + H+ + Pyridoxal 5-phosphate in the cytosol. Pyridoxal Kinase (EC 2.7.1.35), encoded by 760570.3.1739_12.peg.
- ATP + Pyridoxine -> ADP + H+ + Pyridoxine 5-phosphate in the cytosol. Pyridoxine Kinase (EC 2.7.1.35), encoded by thrB or thrB.
- NAD+ + Pyridoxine 5-phosphate -> H+ + NADH + Pyridoxal 5-phosphate in the cytosol. pyridoxine 5-phosphate oxidase (anaerboic (EC 1.4.3.5), no gene assigned.